C5-Branched dibasic acid metabolism in Helicobacter cinaedi ATCC BAA-847
Subsystem of Path2Models BMID000000142309, a genome-scale metabolic model of Helicobacter cinaedi ATCC BAA-847. It holds 4 reactions and 5 genes.
The model assigns no subsystems; reactions are grouped by the KEGG pathway of their KEGG reaction, so a group may be only a fragment of its pathway. Arrows are two-way because the pipeline did not curate directions.

1. R03898, EC 4.2.1.35
   H2O + citraconate(2-) <-> D-erythro-3-methylmalate(2-)  (intracellular)
   Genes: HCBAA847_2345 or HCBAA847_2346

2. (2R,3S)-3-methylmalate:NAD+ oxidoreductase, EC 1.1.1.85, 1.1.1.n5
   NADH(2-) + CO(2) + 2-oxobutanoate <-> D-erythro-3-methylmalate(2-) + NAD(+)  (intracellular)
   Genes: HCBAA847_2347

3. (R)-2-Methylmalate hydro-lyase, EC 4.2.1.35
   H2O + citraconate(2-) <-> D-citramalate(2-)  (intracellular)
   Genes: HCBAA847_2345 or HCBAA847_2346

4. pyruvate:pyruvate acetaldehydetransferase (decarboxylating), EC 2.2.1.6, 4.1.3.18
   H(+) + 2 pyruvate <-> CO(2) + 2-acetyllactate  (intracellular)
   Genes: HCBAA847_1963 or HCBAA847_1964